# Alanine, aspartate and glutamate metabolism - Mycobacterium sp. VKM Ac-1817D
KEGG pathway myv00250
Organism: Mycobacterium sp. VKM Ac-1817D (Prokaryotes > Bacteria > Actinomycetota > Mycobacterium)
The steps and any description are KEGG's general ones. This genome's genes are matched to them by orthology.
Class: Metabolism > Amino acid metabolism

## GABA (gamma-Aminobutyrate) shunt (module M00027, complete in this genome)
1) L-Glutamate => 4-Aminobutanoate. L-Glutamate <=> 4-Aminobutanoate + CO2 (R00261, EC 4.1.1.15). Catalysed by glutamate decarboxylase: G155_08010.
2) 4-Aminobutanoate <=> Succinate semialdehyde. 4-Aminobutanoate + 2-Oxoglutarate <=> Succinate semialdehyde + L-Glutamate (R01648, EC 2.6.1.19). Catalysed by 4-aminobutyrate aminotransferase / (S)-3-amino-2-methylpropionate transaminase / 5-aminovalerate transaminase: G155_07940, G155_02880, G155_13470.
3) Succinate semialdehyde => Succinate. Succinate semialdehyde + NAD+ + H2O <=> Succinate + NADH + H+ (R00713, EC 1.2.1.16). Catalysed by succinate-semialdehyde dehydrogenase / glutarate-semialdehyde dehydrogenase: G155_07890, G155_02885, G155_28895, G155_24585, G155_04855, G155_28180. Alternatively: Succinate semialdehyde + NADP+ + H2O <=> Succinate + NADPH + H+ (R00714, EC 1.2.1.16, 1.2.1.79). Catalysed by succinate-semialdehyde dehydrogenase / glutarate-semialdehyde dehydrogenase: G155_07890, G155_02885, G155_28895, G155_24585, G155_04855, G155_28180.

## Further reactions
* L-Glutamate <=> Ammonia + 2-Oxoglutarate. L-Glutamate + NAD+ + H2O <=> 2-Oxoglutarate + Ammonia + NADH + H+ (R00243, EC 1.4.1.2, 1.4.1.3). Catalysed by glutamate dehydrogenase (NAD(P)+): G155_23020; glutamate dehydrogenase: G155_19865.
* L-Glutamate <=> Ammonia + 2-Oxoglutarate. L-Glutamate + NADP+ + H2O <=> 2-Oxoglutarate + Ammonia + NADPH + H+ (R00248, EC 1.4.1.13, 1.4.1.3, 1.4.1.4). Catalysed by glutamate dehydrogenase (NAD(P)+): G155_23020; glutamate dehydrogenase (NADP+): G155_24065; glutamate synthase (NADPH) large chain: G155_14760, G155_28935; glutamate synthase (NADPH) small chain: gltD (G155_14765), gltD (G155_28930).
* L-Glutamine + 2-Oxoglutarate => L-Glutamate. 2 L-Glutamate + NADP+ <=> L-Glutamine + 2-Oxoglutarate + NADPH + H+ (R00114, EC 1.4.1.13). Catalysed by glutamate synthase (NADPH) large chain: G155_14760, G155_28935; glutamate synthase (NADPH) small chain: gltD.
* L-Glutamate => L-Glutamine. ATP + L-Glutamate + Ammonia <=> ADP + Orthophosphate + L-Glutamine (R00253, EC 6.3.1.2). Catalysed by glutamine synthetase: G155_02210, G155_07915, G155_12225, G155_18365, G155_18395, G155_27890.
* L-Glutamine => Ammonia + L-Glutamate. L-Glutamine + H2O <=> L-Glutamate + Ammonia (R00256, EC 3.5.1.2, 6.3.5.5). Catalysed by glutaminase: G155_02215, G155_21240; carbamoyl-phosphate synthase large subunit: carB (G155_13875); carbamoyl-phosphate synthase small subunit: G155_13870; phosphoribosylformylglycinamidine synthase subunit PurQ / glutaminase: G155_05295.
* L-Glutamine => Carbamoyl phosphate. 2 ATP + L-Glutamine + HCO3- + H2O <=> 2 ADP + Orthophosphate + L-Glutamate + Carbamoyl phosphate (R00575, EC 6.3.5.5). Catalysed by carbamoyl-phosphate synthase large subunit: carB; carbamoyl-phosphate synthase small subunit: G155_13870.
* 2-Oxoglutaramate => 2-Oxoglutarate. 2-Oxoglutaramate + H2O <=> 2-Oxoglutarate + Ammonia (R00269, EC 3.5.1.3). Catalysed by omega-amidase: G155_09775.
* L-Glutamine => D-Glucosamine 6-phosphate. L-Glutamine + D-Fructose 6-phosphate <=> L-Glutamate + D-Glucosamine 6-phosphate (R00768, EC 2.6.1.16). Catalysed by glutamine---fructose-6-phosphate transaminase (isomerizing): G155_07970.
* L-Glutamine => 5-Phosphoribosylamine. 5-Phosphoribosylamine + Diphosphate + L-Glutamate <=> L-Glutamine + 5-Phospho-alpha-D-ribose 1-diphosphate + H2O (R01072, EC 2.4.2.14). Catalysed by amidophosphoribosyltransferase: G155_05375.
* (S)-1-Pyrroline-5-carboxylate <=> L-Glutamate. (S)-1-Pyrroline-5-carboxylate + NAD+ + 2 H2O <=> L-Glutamate + NADH + H+ (R00707, EC 1.2.1.88). Catalysed by 1-pyrroline-5-carboxylate dehydrogenase: G155_22180.
* (S)-1-Pyrroline-5-carboxylate <=> L-Glutamate. (S)-1-Pyrroline-5-carboxylate + NADP+ + 2 H2O <=> L-Glutamate + NADPH + H+ (R00708, EC 1.2.1.88). Catalysed by 1-pyrroline-5-carboxylate dehydrogenase: G155_22180.
* L-Alanine <=> Pyruvate. L-Alanine + 2-Oxoglutarate <=> Pyruvate + L-Glutamate (R00258, EC 2.6.1.2). Catalysed by alanine-synthesizing transaminase: G155_03425.
* Pyruvate => L-Alanine. L-Alanine + NAD+ + H2O <=> Pyruvate + Ammonia + NADH + H+ (R00396, EC 1.4.1.1). Catalysed by alanine dehydrogenase: G155_12515.
* 2-Oxosuccinamate => Oxaloacetate. 2-Oxosuccinamate + H2O <=> Oxaloacetate + Ammonia (R00348, EC 3.5.1.3). Catalysed by omega-amidase: G155_09775.
* L-Aspartate => Oxaloacetate. L-Aspartate + H2O + Oxygen <=> Oxaloacetate + Ammonia + Hydrogen peroxide (R00357, EC 1.4.3.16). Catalysed by L-aspartate oxidase: G155_14625.
* L-Asparagine => L-Aspartate. L-Asparagine + H2O <=> L-Aspartate + Ammonia (R00485, EC 3.5.1.1). Catalysed by L-asparaginase: G155_06165, G155_14435.
* L-Aspartate <=> L-Asparagine. ATP + L-Aspartate + L-Glutamine + H2O <=> AMP + Diphosphate + L-Asparagine + L-Glutamate (R00578, EC 6.3.5.4). Catalysed by asparagine synthase (glutamine-hydrolysing): G155_12210, G155_18255.
* L-Aspartate => N6-(1,2-Dicarboxyethyl)-AMP. GTP + IMP + L-Aspartate <=> GDP + Orthophosphate + N6-(1,2-Dicarboxyethyl)-AMP (R01135, EC 6.3.4.4). Catalysed by adenylosuccinate synthase: G155_03825.
* N6-(1,2-Dicarboxyethyl)-AMP => Fumarate. N6-(1,2-Dicarboxyethyl)-AMP <=> Fumarate + AMP (R01083, EC 4.3.2.2). Catalysed by adenylosuccinate lyase: G155_05215.
* L-Aspartate => N-Carbamoyl-L-aspartate. Carbamoyl phosphate + L-Aspartate <=> Orthophosphate + N-Carbamoyl-L-aspartate (R01397, EC 2.1.3.2). Catalysed by aspartate carbamoyltransferase catalytic subunit: G155_13855.
* L-Aspartate => N-(L-Arginino)succinate. ATP + L-Citrulline + L-Aspartate <=> AMP + Diphosphate + N-(L-Arginino)succinate (R01954, EC 6.3.4.5). Catalysed by argininosuccinate synthase: G155_17160.
* N-(L-Arginino)succinate => Fumarate. N-(L-Arginino)succinate <=> Fumarate + L-Arginine (R01086, EC 4.3.2.1). Catalysed by argininosuccinate lyase: G155_17155.

## Modules complete in this genome
* GABA (gamma-Aminobutyrate) shunt (M00027)
